One subsystem of YL44 (AGStecher/OMM12-Resource), a genome-scale metabolic model of Akkermansia muciniphila: 10 reactions and 3 genes.

1. 5,10-Methylenetetrahydrofolate:dUMP C-methyltransferase, EC 2.1.1.45
   5-10-Methylenetetrahydrofolate + dUMP -> Dihydrofolate + dTMP  (cytosol)
   Genes: QQR34100_1

2. TMDSf, EC 2.1.1.45
   5-10-Methylenetetrahydrofolate + dUMP + FMNH2 <-> H+ + FMN + Tetrahydrofolate + dTMP  (cytosol)
   Genes: QQR34100_1

3. 5,6,7,8-Tetrahydrofolate:NAD+ oxidoreductase, EC 1.5.1.3, 1.5.1.4
   NAD + Tetrahydrofolate <-> H+ + NADH + Dihydrofolate  (cytosol)
   Genes: QQR34099_1

4. 5,6,7,8-Tetrahydrofolate:NADP+ oxidoreductase, EC 1.5.1.3, 1.5.1.4
   NADP + Tetrahydrofolate <-> H+ + NADPH + Dihydrofolate  (cytosol)
   Genes: QQR34099_1

5. Dihydrofolate:NAD+ oxidoreductase, EC 1.5.1.3, 1.5.1.4
   NAD + Dihydrofolate <-> H+ + NADH + Folate  (cytosol)
   Genes: QQR34099_1

6. Dihydrofolate:NADP+ oxidoreductase, EC 1.5.1.3, 1.5.1.4
   H+ + NADPH + Folate -> NADP + Dihydrofolate  (cytosol)
   Genes: QQR34099_1

7. 5,6,7,8-tetrahydrofolate:NADP+ oxidoreductase, EC 1.5.1.3, 1.5.1.4
   2 H+ + 2 NADPH + Folate -> 2 NADP + Tetrahydrofolate  (cytosol)
   Genes: QQR34099_1

8. 5,10-Methylenetetrahydrofolate:glycine hydroxymethyltransferase, EC 2.1.2.1
   H2O + Glycine + 5-10-Methylenetetrahydrofolate <-> L-Serine + Tetrahydrofolate  (cytosol)
   Genes: QQR33703_1

9. 5,10-methylenetetrahydromethanopterin:glycine hydroxymethyltransferase, EC 2.1.2.1
   L-Serine + H4MPT -> H2O + Glycine + 5,10-Methylenetetrahydromethanopterin  (cytosol)
   Genes: QQR33703_1 Closed in the default model.

10. 5,6,7,8-Tetrahydrofolate:NAD+ oxidoreductase, EC 1.5.1.3, 1.5.1.4
   2 H+ + 2 NADH + Folate -> 2 NAD + Tetrahydrofolate  (cytosol)
   Genes: QQR34099_1

Genes: QQR34099_1, QQR33703_1, QQR34100_1

Subsystem: dTMP de novo biosynthesis (mitochondrial)